Path2Models BMID000000141160: Benzoate degradation
Organism: Campylobacter hominis (strain ATCC BAA-381 / LMG 19568 / NCTC 13146 / CH001A)
4 reactions and 2 genes.
The model assigns no subsystems; reactions are grouped by the KEGG pathway of their KEGG reaction, so a group may be only a fragment of its pathway. Arrows are two-way because the pipeline did not curate directions.

- CoA + 3-oxopimeloyl-CoA(5-) <=> acetyl-CoA(4-) + glutaryl-CoA(5-) in the intracellular. R05586 (EC 2.3.1.-), encoded by CHAB381_0836. KEGG R05586.
- H(+) + NADH(2-) + acetyl-CoA(4-) <=> CoA + acetaldehyde + NAD(+) in the intracellular. acetaldehyde:NAD+ oxidoreductase (CoA-acetylating) (EC 1.2.1.10), encoded by MetaCyc_GHCX_1764_MONOMER. KEGG R00228.
- 2-Hydroxymuconate semialdehyde + H2O + NAD(+) <=> H(+) + NADH(2-) + (3E)-2-oxohex-3-enedioate in the intracellular. 2-Hydroxymuconate semialdehyde:NAD+ 6-oxidoreductase (EC 1.2.1.-, 1.2.1.32, 1.2.1.85), encoded by MetaCyc_GHCX_1764_MONOMER. KEGG R02762.
- H(+) + (3E)-2-oxohex-3-enedioate <=> CO(2) + 2-Hydroxy-2,4-pentadienoate in the intracellular. 4-Oxalocrotonate carboxy-lyase (EC 4.1.1.77), no gene assigned. KEGG R02602.